One subsystem of BiGGr 562_63090, a genome-scale metabolic model of Escherichia coli (genome 562.63090): 9 reactions and 12 genes.
The model file names no subsystems; reactions are grouped by the subsystem or pathway that their identifiers have in BiGG, VMH, KEGG or MetaCyc, so a group may be only a fragment of its pathway.

1. methylglyoxal synthase, EC 4.2.3.3
   glycerone phosphate(2-) → methylglyoxal + phosphate  (cytosol)
   Genes: GHDALGHK_01563

2. lactoylglutathione lyase, EC 4.4.1.5
   glutathionate(1-) + methylglyoxal → (R)-S-lactoylglutathionate(1-)  (cytosol)
   Genes: GHDALGHK_00976

3. hydroxyacylglutathione hydrolase, EC 3.1.2.6
   H2O + (R)-S-lactoylglutathionate(1-) → glutathionate(1-) + hydron + (R)-lactate  (cytosol)
   Genes: GHDALGHK_02363

4. aldose reductase (methylglyoxal), EC 1.1.1, 1.1.1.-
   hydron + methylglyoxal + NADPH(4-) → hydroxyacetone + NADP(3-)  (cytosol)
   Genes: GHDALGHK_04085 or GHDALGHK_02368 or GHDALGHK_00854 or GHDALGHK_04094 or (GHDALGHK_02234 and GHDALGHK_02237)

5. L-Lactaldehyde:NADP+ 1-oxidoreductase, EC 1.1.1.283, 1.2.1.49
   hydron + methylglyoxal + NADPH(4-) → (S)-lactaldehyde + NADP(3-)  (cytosol)

6. D-Lactaldehyde:NAD+ 1-oxidoreductase, EC 1.1.1.78, 1.1.1.79
   hydron + methylglyoxal + NADH(2-) → (R)-lactaldehyde + NAD(1-)  (cytosol)
   Genes: GHDALGHK_03044

7. aldose reductase (methylglyoxal) (nadh)
   hydron + methylglyoxal + NADH(2-) → hydroxyacetone + NAD(1-)  (cytosol)
   Genes: GAP

8. glyoxalase III, EC 4.2.1.130
   H2O + methylglyoxal → hydron + (R)-lactate  (cytosol)
   Genes: GHDALGHK_00681

9. Aminoacetone:oxygen oxidoreductase(deaminating)(flavin-containing), EC 1.4.3.21, 1.4.3.4, 1.4.3.6
   ammonioacetone + H2O + dioxygen → hydrogen peroxide + methylglyoxal + ammonium  (cytosol)

Subsystem: Methylglyoxal Metabolism